A_muciniphila_BAA835 (cumbof/muODE): Bifidobacterium shunt
Organism: an organism or community that the file does not name
30 reactions and 9 genes.

1. 2-phospho-D-glycerate hydro-lyase (phosphoenolpyruvate-forming) (rxn00459_c0), EC 4.2.1.11
   2-Phospho-D-glycerate <-> H2O + Phosphoenolpyruvate  (cytosol)
   Genes: NC_010655_1_1186 or NC_010655_1_847
   KEGG R00658; MetaNetX MNXR97932

2. ATP:pyruvate 2-O-phosphotransferase (rxn00148_c0), EC 2.7.1.40
   H+ + ADP + Phosphoenolpyruvate -> Pyruvate + ATP  (cytosol)
   Genes: NC_010655_1_434
   KEGG R00200; MetaNetX MNXR103371

3. GTP:pyruvate 2-O-phosphotransferase (rxn00304_c0), EC 2.7.1.40
   H+ + Phosphoenolpyruvate + GDP -> Pyruvate + GTP  (cytosol)
   Genes: NC_010655_1_434
   KEGG R00430; MetaNetX MNXR100460

4. CTP:pyruvate 2-O-phosphotransferase (rxn00411_c0), EC 2.7.1.40
   H+ + Phosphoenolpyruvate + CDP -> Pyruvate + CTP  (cytosol)
   Genes: NC_010655_1_434
   KEGG R00572; MetaNetX MNXR103373

5. UTP:pyruvate 2-O-phosphotransferase (rxn00460_c0), EC 2.7.1.40
   H+ + UDP + Phosphoenolpyruvate -> Pyruvate + UTP  (cytosol)
   Genes: NC_010655_1_434
   KEGG R00659; MetaNetX MNXR103372

6. ITP:pyruvate 2-O-phosphotransferase (rxn00517_c0), EC 2.7.1.40
   H+ + Phosphoenolpyruvate + IDP -> Pyruvate + ITP  (cytosol)
   Genes: NC_010655_1_434
   KEGG R00724; MetaNetX MNXR103374

7. dATP:pyruvate 2-O-phosphotransferase (rxn00840_c0), EC 2.7.1.40
   H+ + Phosphoenolpyruvate + dADP -> Pyruvate + dATP  (cytosol)
   Genes: NC_010655_1_434
   KEGG R01138; MetaNetX MNXR97145

8. dGTP:pyruvate 2-O-phosphotransferase (rxn01354_c0), EC 2.7.1.40
   H+ + Phosphoenolpyruvate + dGDP -> Pyruvate + dGTP  (cytosol)
   Genes: NC_010655_1_434
   KEGG R01858; MetaNetX MNXR95613

9. NTP:pyruvate O2-phosphotransferase (rxn01667_c0), EC 2.7.1.40
   H+ + Phosphoenolpyruvate + NDP -> Pyruvate + NTP  (cytosol)
   Genes: NC_010655_1_434
   KEGG R02320; MetaNetX MNXR107441

10. D-glucose-6-phosphate aldose-ketose-isomerase (rxn00558_c0), EC 5.3.1.9
   D-glucose-6-phosphate <-> D-fructose-6-phosphate  (cytosol)
   Genes: NC_010655_1_1985
   KEGG R00771; MetaNetX MNXR106678

11. D-Fructose 6-phosphate:D-glyceraldehyde-3-phosphate glycolaldehyde transferase (rxn00785_c0), EC 2.2.1.1
   D-fructose-6-phosphate + Glyceraldehyde3-phosphate <-> D-Xylulose5-phosphate + D-Erythrose4-phosphate  (cytosol)
   Genes: NC_010655_1_533
   KEGG R01067; MetaNetX MNXR106812

12. D-Ribulose-5-phosphate 3-epimerase (rxn01116_c0), EC 5.1.3.1
   D-Ribulose5-phosphate <-> D-Xylulose5-phosphate  (cytosol)
   KEGG R01529; MetaNetX MNXR104083

13. Sedoheptulose-7-phosphate:D-glyceraldehyde-3-phosphate glycolaldehyde transferase (rxn01200_c0), EC 2.2.1.1
   Glyceraldehyde3-phosphate + Sedoheptulose7-phosphate <-> ribose-5-phosphate + D-Xylulose5-phosphate  (cytosol)
   Genes: NC_010655_1_533
   MetaNetX MNXR107105

14. D-ribose-5-phosphate aldose-ketose-isomerase (rxn00777_c0), EC 5.3.1.6
   ribose-5-phosphate <-> D-Ribulose5-phosphate  (cytosol)
   MetaNetX MNXR106809

15. D-ribose-5-phosphate aldose-ketose-isomerase (rxn15114_c0), EC 5.3.1.6
   alpha-D-Ribose 5-phosphate <-> D-Ribulose5-phosphate  (cytosol)

16. sedoheptulose-7-phosphate:D-glyceraldehyde-3-phosphate glycolaldehydetransferase (rxn04443_c0), EC 2.2.1.1
   ribose-5-phosphate + Aminofructose 6-phosphate <-> Sedoheptulose7-phosphate + Iminoerythrose 4-phosphate  (cytosol)
   Genes: NC_010655_1_533
   MetaNetX MNXR110376

17. D-Sedoheptulose-7-phosphate:thiamin diphosphate glycolaldehydetransferase (rxn04678_c0), EC 2.2.1.1
   TPP + Sedoheptulose7-phosphate <-> ribose-5-phosphate + 2-(1,2-Dihydroxyethyl)-TPP  (cytosol)
   Genes: NC_010655_1_533
   MetaNetX MNXR110600

18. D-xylulose-5-phosphate:thiamin diphosphate glycolaldehydetransferase (rxn04676_c0), EC 2.2.1.1
   TPP + D-Xylulose5-phosphate <-> Glyceraldehyde3-phosphate + 2-(1,2-Dihydroxyethyl)-TPP  (cytosol)
   Genes: NC_010655_1_533
   KEGG R06861; MetaNetX MNXR110598

19. D-Glyceraldehyde-3-phosphate:NAD+ oxidoreductase(phosphorylating) (rxn00781_c0), EC 1.2.1.12
   Phosphate + NAD + Glyceraldehyde3-phosphate <-> H+ + NADH + 1,3-Bisphospho-D-glycerate  (cytosol)
   Genes: NC_010655_1_1417
   KEGG R01061; MetaNetX MNXR100040

20. ATP:3-phospho-D-glycerate 1-phosphotransferase (rxn01100_c0), EC 2.7.2.3
   ATP + 3-Phosphoglycerate <-> ADP + 1,3-Bisphospho-D-glycerate  (cytosol)
   Genes: NC_010655_1_1418
   KEGG R01512; MetaNetX MNXR102538

21. Sedoheptulose-7-phosphate:D-glyceraldehyde-3-phosphate glycolaldehyde transferase (rxn15228_c0), EC 2.2.1.1
   Glyceraldehyde3-phosphate + Sedoheptulose7-phosphate <-> D-Xylulose5-phosphate + alpha-D-Ribose 5-phosphate  (cytosol)
   Genes: NC_010655_1_533

22. beta-D-Fructose 6-phosphate:D-glyceraldehyde-3-phosphate glycolaldehyde transferase (rxn15271_c0), EC 2.2.1.1
   Glyceraldehyde3-phosphate + 6-O-phosphonato-beta-D-fructofuranose <-> D-Xylulose5-phosphate + D-Erythrose4-phosphate  (cytosol)
   Genes: NC_010655_1_533

23. sedoheptulose-7-phosphate:D-glyceraldehyde-3-phosphate glycolaldehydetransferase (rxn15630_c0), EC 2.2.1.1
   Aminofructose 6-phosphate + alpha-D-Ribose 5-phosphate <-> Sedoheptulose7-phosphate + Iminoerythrose 4-phosphate  (cytosol)
   Genes: NC_010655_1_533

24. D-Sedoheptulose-7-phosphate:thiamin diphosphate glycolaldehydetransferase (rxn15640_c0), EC 2.2.1.1
   TPP + Sedoheptulose7-phosphate <-> 2-(1,2-Dihydroxyethyl)-TPP + alpha-D-Ribose 5-phosphate  (cytosol)
   Genes: NC_010655_1_533

25. beta-D-Glucose 6-phosphate ketol-isomerase (rxn02380_c0), EC 5.3.1.9
   beta-D-Glucose 6-phosphate <-> D-fructose-6-phosphate  (cytosol)
   Genes: NC_010655_1_1985

26. 2-Phospho-D-glycerate 2,3-phosphomutase (rxn01106_c0), EC 5.4.2.12
   2-Phospho-D-glycerate <-> 3-Phosphoglycerate  (cytosol)
   Genes: NC_010655_1_311 or NC_010655_1_776
   KEGG R01518; MetaNetX MNXR102547

27. alpha-D-Glucose 6-phosphate ketol-isomerase (rxn01977_c0), EC 5.3.1.9
   D-glucose-6-phosphate <-> beta-D-Glucose 6-phosphate  (cytosol)
   Genes: NC_010655_1_1985

28. 3-Phospho-D-erythronate hydro-lyase (rxn02936_c0), EC 4.2.1.11
   3-Phospho-D-erythronate <-> H2O + Phosphoenol-4-deoxy-3-tetrulosonate  (cytosol)
   Genes: NC_010655_1_1186 or NC_010655_1_847
   KEGG R04206; MetaNetX MNXR108733

29. alpha-D-Glucose 6-phosphate ketol-isomerase (rxn15364_c0), EC 5.3.1.9
   6-O-phosphonato-alpha-D-glucopyranose <-> 6-O-phosphonato-beta-D-fructofuranose  (cytosol)
   Genes: NC_010655_1_1985

30. Ribulose Phosphate 3 Epimerase (rxn33862_c0), EC 5.1.3.1
   L-ribulose-5-phosphate <-> L-Xylulose 5-phosphate  (cytosol)